# Phospholipid Biosynthesis CL(10:0/18:0/18:0/26:1(9Z)) (PW757195)

Organism: Escherichia coli
Category: Metabolic

## Description
Phospholipids are membrane components in E. coli. The major phospholipids of E. coli are phosphatidylethanolamine, phosphatidylglycerol and cardiolipin. All phospholipids contain sn-glycerol-3-phosphate esterified with fatty acids at the sn-1 and sn-2 positions. The reaction starts from a glycerone phosphate (dihydroxyacetone phosphate) produced in glycolysis. The glycerone phosphate is transformed to a sn-glycerol 3-phosphate (glycerol 3 phosphate) by NADPH driven glycerol-3-phosphate dehydrogenase. Sn-glycerol 3-phosphate is transformed to a 1-acyl-sn-glycerol 3-phosphate(1-oleyl-2-lyso-phosphatidate , 1-palmitoylglycerol 3-phosphate , 1-stearoyl-sn-glycerol 3-phosphate). This can be achieve by a sn-glycerol-3-phosphate 1-0-acyltransferase that interacts either with a long-chain acyl-CoA or with an acyl-[acp]. The 1-acyl-sn-glycerol 3-phosphate is transformed into a 1,2-diacyl-sn-glycerol 3-phosphate through a 1-acylglycerol-3-phosphate O-acyltransferase. This compound is then converted into a CPD-diacylglycerol through a CTP (phosphatidate cytididyltransferase. CPD-diacylglycerol can be transformed either to a L-1-phosphatidylserine or a L-1-phosphatidylglycerol-phosphate through a phosphatidylserine synthase or a phosphatidylglycerophosphate synthase respectively. The L-1-phosphatidylserine transforms into L-1-phosphatidylethanolamine through a phosphatidylserine decarboxylase, o the other hand L-1-phosphatidylglycerol-phosphate gets transformed into a L-1-phosphatidyl-glycerol through a phosphatidylglycerophosphatase. These 2 products combines produce a cardiolipin and a ethanolamine. The L-1 phosphatidyl-glycerol can also interact with cardiolipin synthase resulting in a glycerol and a cardiolipin.

## References
PMID 26443744